Chlorocyclohexane and chlorobenzene degradation in Mycobacterium riyadhense
Subsystem of 486698.10 (emmamglass/ProbioticsAndWomensHealth), a genome-scale metabolic model of Mycobacterium riyadhense. It holds 11 reactions and 18 genes.
The model file names no subsystems; reactions are grouped by the subsystem or pathway that their identifiers have in BiGG, VMH, KEGG or MetaCyc, so a group may be only a fragment of its pathway.
The model names genes by KEGG entries, such as rhoz:GXP67_10580. These are probably homologs, not this organism's own genes.

- 1,3,4,6-Tetrachloro-1,4-cyclohexadiene + H2O <=> H+ + Cl- + 2,4,5-Trichloro-2,5-cyclohexadiene-1-ol in the cytosol. 1,3,4,6-Tetrachloro-1,4-cyclohexadiene chlorohydrolase (EC 3.8.1.5), encoded by rhoz:GXP67_10580 or mhad:B586_11785 or mnr:ACZ75_23670 or ome:OLMES_3894 or mrh:MycrhN_3875 or rrd:RradSPS_1846.
- 2,4,5-Trichloro-2,5-cyclohexadiene-1-ol + H2O <=> Cl- + 2,5-Dichloro-2,5-cyclohexadiene-1,4-diol + H+ in the cytosol. LINB2-RXN (EC 3.8.1.5), encoded by rhoz:GXP67_10580 or mhad:B586_11785 or mnr:ACZ75_23670 or ome:OLMES_3894 or mrh:MycrhN_3875 or rrd:RradSPS_1846.
- beta-BHC + H2O <=> beta-2,3,4,5,6-Pentachlorocyclohexanol + H+ + Cl- in the cytosol. beta-hexachlorocyclohexane halidohydrolase (EC 3.8.1.5), encoded by rhoz:GXP67_10580 or mhad:B586_11785 or mnr:ACZ75_23670 or ome:OLMES_3894 or mrh:MycrhN_3875 or rrd:RradSPS_1846.
- H2O + beta-2,3,4,5,6-Pentachlorocyclohexanol <=> beta-2,3,5,6-Tetrachloro-1,4-cyclohexanediol + H+ + Cl- in the cytosol. beta-2,3,4,5,6-Pentachlorocyclohexanol halidohydrolase (EC 3.8.1.5), encoded by rhoz:GXP67_10580 or mhad:B586_11785 or mnr:ACZ75_23670 or ome:OLMES_3894 or mrh:MycrhN_3875 or rrd:RradSPS_1846.
- H2O + Chloroacetic acid <=> H+ + Cl- + Glycolate in the cytosol. Chloroacetic acid halidohydrolase (EC 3.8.1.2, 3.8.1.3), encoded by mll:B1R94_09535 or mff:MFFC18_14860 or bpyr:ABD05_32215 or sna:Snas_4334 or brs:S23_19670.
- 4-Chlorocatechol + O2 => 5-Chloro-2-hydroxymuconic semialdehyde + H+ in the cytosol. rxn03706 (EC 1.13.11.2), encoded by reu:Reut_B5807 or pna:Pnap_0614.
- trans-4-Carboxymethylenebut-2-en-4-olide + H2O <=> Maleylacetate + H+ in the cytosol. 4-carboxymethylenebut-2-en-4-olide lactonohydrolase (EC 3.1.1.45), encoded by kal:KALB_5842 or tpx:Turpa_0281 or cap:CLDAP_13410 or mmi:MMAR_1955 or mkn:MKAN_04810.
- 4-Carboxymethylenebut-2-en-4-olide + H2O <=> H+ + Maleylacetate in the cytosol. 4-Carboxymethylenebut-2-en-4-olide lactonohydrolase (EC 3.1.1.45), encoded by kal:KALB_5842 or tpx:Turpa_0281 or cap:CLDAP_13410 or mmi:MMAR_1955 or mkn:MKAN_04810.
- 2,5-Dichloro-carboxymethylenebut-2-en-4-olide + H2O => 2,5-Dichloro-4-oxohex-2-enedioate + H+ in the cytosol. 4-carboxymethylenebut-2-en-4-olide lactonohydrolase (EC 3.1.1.45), encoded by kal:KALB_5842 or tpx:Turpa_0281 or cap:CLDAP_13410 or mmi:MMAR_1955 or mkn:MKAN_04810.
- 2,3,5-Trichlorodienelactone + H2O => 2,3,5-Trichloromaleylacetate + H+ in the cytosol. 2,3,5-trichlorodienelactone lactonohydrolase (EC 3.1.1.45), encoded by kal:KALB_5842 or tpx:Turpa_0281 or cap:CLDAP_13410 or mmi:MMAR_1955 or mkn:MKAN_04810.
- Protoanemonin + H2O <=> cis-Acetylacrylate + H+ in the cytosol. Protoanemonin lactonohydrolase (EC 3.1.1.45), encoded by kal:KALB_5842 or tpx:Turpa_0281 or cap:CLDAP_13410 or mmi:MMAR_1955 or mkn:MKAN_04810.